TCA cycle I (prokaryotic) in an organism or community that the file does not name
Subsystem of output (mishakula-group/BioEMMA_article), a genome-scale metabolic model of an organism or community that the file does not name. It holds 32 reactions and 27 genes.

1. (S)-malate:NAD+ oxidoreductase (rxn00248_c0), EC 1.1.1.37
   NAD + L-Malate <-> H+ + NADH + Oxaloacetate  (cytosol)
   Genes: BJKHBEAE_03442

2. acetyl-CoA:oxaloacetate C-acetyltransferase (thioester-hydrolysing) (rxn00256_c0), EC 2.3.3.3, 2.3.3.16, 2.3.3.1
   H2O + Acetyl-CoA + Oxaloacetate -> H+ + CoA + Citrate  (cytosol)
   Genes: BJKHBEAE_03347 or BJKHBEAE_03647

3. citrate hydroxymutase (rxn00973_c0), EC 4.2.1.3
   Citrate <-> Isocitrate  (cytosol)
   Genes: BJKHBEAE_00632 or BJKHBEAE_01609 or BJKHBEAE_02924 or BJKHBEAE_03348

4. Isocitrate:NADP+ oxidoreductase (decarboxylating) (rxn00198_c0), EC 1.1.1.42
   NADP + Isocitrate -> CO2 + NADPH + 2-Oxoglutarate  (cytosol)
   Genes: BJKHBEAE_01409

5. 2-Oxoglutarate dehydrogenase complex (rxn08094_c0), EC 1.2.4.2
   NAD + 2-Oxoglutarate + CoA -> CO2 + NADH + Succinyl-CoA  (cytosol)
   Genes: BJKHBEAE_01607 or BJKHBEAE_03257 or BJKHBEAE_03321 or BJKHBEAE_03640 or BJKHBEAE_03641

6. Succinate:CoA ligase (ADP-forming) (rxn00285_c0), EC 6.2.1.5
   ATP + CoA + Succinate <-> Phosphate + ADP + Succinyl-CoA  (cytosol)
   Genes: BJKHBEAE_03638 and BJKHBEAE_03639

7. Isocitrate:NADP+ oxidoreductase (decarboxylating) (rxn01387_c0), EC 1.1.1.42
   NADP + Isocitrate <-> H+ + NADPH + Oxalosuccinate  (cytosol)
   Genes: BJKHBEAE_01409

8. oxalosuccinate carboxy-lyase (2-oxoglutarate-forming) (rxn00199_c0), EC 1.1.1.42
   H+ + Oxalosuccinate -> CO2 + 2-Oxoglutarate  (cytosol)
   Genes: BJKHBEAE_01409

9. Isocitrate:NADP+ oxidoreductase (rxn15278_c0), EC 1.1.1.42
   NADP + D-threo-Isocitric acid <-> H+ + NADPH + Oxalosuccinate  (cytosol)
   Genes: BJKHBEAE_01409

10. Isocitrate:NADP+ oxidoreductase (rxn15279_c0), EC 1.1.1.42
   NADP + D-erythro-Isocitric acid <-> H+ + NADPH + Oxalosuccinate  (cytosol)
   Genes: BJKHBEAE_01409

11. isocitrate hydro-lyase (cis-aconitate-forming) (rxn01388_c0), EC 4.2.1.3
   Isocitrate <-> H2O + cis-Aconitate  (cytosol)
   Genes: BJKHBEAE_00632 or BJKHBEAE_01609 or BJKHBEAE_02924 or BJKHBEAE_03348

12. citrate hydro-lyase (cis-aconitate-forming) (rxn00974_c0), EC 4.2.1.3
   Citrate <-> H2O + cis-Aconitate  (cytosol)
   Genes: BJKHBEAE_00632 or BJKHBEAE_01609 or BJKHBEAE_02924 or BJKHBEAE_03348

13. isocitrate hydro-lyase (cis-aconitate-forming) (rxn15280_c0), EC 4.2.1.3
   D-threo-Isocitric acid <-> H2O + cis-Aconitate  (cytosol)
   Genes: BJKHBEAE_00632 or BJKHBEAE_01609 or BJKHBEAE_02924 or BJKHBEAE_03348

14. isocitrate hydro-lyase (cis-aconitate-forming) (rxn15281_c0), EC 4.2.1.3
   D-erythro-Isocitric acid <-> H2O + cis-Aconitate  (cytosol)
   Genes: BJKHBEAE_00632 or BJKHBEAE_01609 or BJKHBEAE_02924 or BJKHBEAE_03348

15. citrate hydroxymutase (rxn15171_c0), EC 4.2.1.3
   Citrate <-> D-threo-Isocitric acid  (cytosol)
   Genes: BJKHBEAE_00632 or BJKHBEAE_01609 or BJKHBEAE_02924 or BJKHBEAE_03348

16. Isocitrate:NADP+ oxidoreductase (decarboxylating) (rxn15022_c0), EC 1.1.1.42
   NADP + D-threo-Isocitric acid -> CO2 + NADPH + 2-Oxoglutarate  (cytosol)
   Genes: BJKHBEAE_01409

17. citrate hydroxymutase (rxn15172_c0), EC 4.2.1.3
   Citrate <-> D-erythro-Isocitric acid  (cytosol)
   Genes: BJKHBEAE_00632 or BJKHBEAE_01609 or BJKHBEAE_02924 or BJKHBEAE_03348

18. Isocitrate:NADP+ oxidoreductase (decarboxylating) (rxn15023_c0), EC 1.1.1.42
   NADP + D-erythro-Isocitric acid -> CO2 + NADPH + 2-Oxoglutarate  (cytosol)
   Genes: BJKHBEAE_01409

19. (S)-Malate:oxygen oxidoreductase (rxn00264_c0), EC 1.1.5.4
   O2 + L-Malate -> H2O2 + Oxaloacetate  (cytosol)
   Genes: BJKHBEAE_01097

20. (S)-malate hydro-lyase (fumarate-forming) (rxn00799_c0), EC 4.2.1.2
   L-Malate <-> H2O + Fumarate  (cytosol)
   Genes: BJKHBEAE_00381 or BJKHBEAE_00382 or BJKHBEAE_01810 or BJKHBEAE_01828 or BJKHBEAE_02390

21. fumarate reductase (rxn08527_c0), EC 1.3.5.1
   Fumarate + Menaquinol 8 -> Succinate + Menaquinone 8  (cytosol)
   Genes: (BJKHBEAE_01130 or BJKHBEAE_01844 or BJKHBEAE_01845 or BJKHBEAE_03643) and BJKHBEAE_01842 and BJKHBEAE_01843

22. fumarate reductase complex (i.e. FRD, involved in anaerobic respiration, repressed in aerobic respiration) (rxn09272_c0), EC 1.3.5.1
   Succinate + Ubiquinone-8 -> Fumarate + Ubiquinol-8  (cytosol)
   Genes: (BJKHBEAE_01130 or BJKHBEAE_01844 or BJKHBEAE_01845 or BJKHBEAE_03643) and BJKHBEAE_01842 and BJKHBEAE_01843

23. fumarate reductase (rxn08528_c0), EC 1.3.5.1
   Fumarate + 2-Demethylmenaquinol 8 -> Succinate + 2-Demethylmenaquinone 8  (cytosol)
   Genes: (BJKHBEAE_01130 or BJKHBEAE_01844 or BJKHBEAE_01845 or BJKHBEAE_03643) and BJKHBEAE_01842 and BJKHBEAE_01843

24. Succinic dehydrogenase (rxn09417_c0), EC 1.3.5.1
   Succinate + Ubiquinone-6 -> Fumarate + Ubiquinol-6  (cytosol)
   Genes: (BJKHBEAE_01130 or BJKHBEAE_01844 or BJKHBEAE_01845 or BJKHBEAE_03643) and BJKHBEAE_01842 and BJKHBEAE_01843

25. fumarate reductase (rxn10619_c0), EC 1.3.5.1
   Fumarate + Menaquinol6 -> Succinate + Menaquinone6  (cytosol)
   Genes: (BJKHBEAE_01130 or BJKHBEAE_01844 or BJKHBEAE_01845 or BJKHBEAE_03643) and BJKHBEAE_01842 and BJKHBEAE_01843

26. succinate dehydrogenase (menaquinol 7:0 proton) (rxn13706_c0), EC 1.3.5.1
   Fumarate [cytosol] + mql7 [extracellular space] <-> Succinate [cytosol] + Menaquinone 7 [extracellular space]
   Genes: (BJKHBEAE_01130 or BJKHBEAE_01844 or BJKHBEAE_01845 or BJKHBEAE_03643) and BJKHBEAE_01842 and BJKHBEAE_01843

27. MDH4 (rxn10985_c0), EC 1.1.5.4
   L-Malate + Menaquinone6 -> Oxaloacetate + Menaquinol6  (cytosol)
   Genes: BJKHBEAE_01097

28. succinate dehydrogenase (methylmenaquinol 7: 0proton) (rxn13707_c0), EC 1.3.5.1
   Fumarate [cytosol] + methymenaquinol 7 [extracellular space] -> Succinate [cytosol] + methylmenaquinone 7 [extracellular space]
   Genes: (BJKHBEAE_01130 or BJKHBEAE_01844 or BJKHBEAE_01845 or BJKHBEAE_03643) and BJKHBEAE_01842 and BJKHBEAE_01843

29. Malate dehydrogenase (menaquinone 8 as acceptor) (rxn08901_c0), EC 1.1.5.4
   L-Malate + Menaquinone 8 -> Oxaloacetate + Menaquinol 8  (cytosol)
   Genes: BJKHBEAE_01097

30. Itaconate:CoA ligase (ADP-forming) (rxn01731_c0), EC 6.2.1.5
   H+ + ATP + CoA + Itaconate <-> Phosphate + ADP + Itaconyl-CoA  (cytosol)
   Genes: BJKHBEAE_03638 and BJKHBEAE_03639

31. 3-(3,5-Diiodo-4-hydroxyphenyl)lactate:NAD+ oxidoreductase (rxn02459_c0), EC 1.1.1.37
   NAD + 3-(3,5-Diiodo-4-hydroxyphenyl)lactate <-> H+ + NADH + 3,5-Diiodo-4-hydroxyphenylpyruvate  (cytosol)
   Genes: BJKHBEAE_03442

32. FAD-dependent malate dehydrogenase (rxn08900_c0), EC 1.1.5.4
   L-Malate + Ubiquinone-8 -> Oxaloacetate + Ubiquinol-8  (cytosol)
   Genes: BJKHBEAE_01097

Genes: BJKHBEAE_01409, BJKHBEAE_03442, BJKHBEAE_03347, BJKHBEAE_03647, BJKHBEAE_01097, BJKHBEAE_03638, BJKHBEAE_03639, BJKHBEAE_00381, BJKHBEAE_00382, BJKHBEAE_01810, BJKHBEAE_01828, BJKHBEAE_02390, BJKHBEAE_00632, BJKHBEAE_01609, BJKHBEAE_02924, BJKHBEAE_03348, BJKHBEAE_01607, BJKHBEAE_03257, BJKHBEAE_03321, BJKHBEAE_03640, BJKHBEAE_03641, BJKHBEAE_01130, BJKHBEAE_01844, BJKHBEAE_01845, BJKHBEAE_03643, BJKHBEAE_01842, BJKHBEAE_01843